Phenylalanine metabolism in Corynebacterium tuscaniense DNF00037
Subsystem of 1401064.3 (emmamglass/ProbioticsAndWomensHealth), a genome-scale metabolic model of Corynebacterium tuscaniense DNF00037. It holds 10 reactions and 17 genes.
The model file names no subsystems; reactions are grouped by the subsystem or pathway that their identifiers have in BiGG, VMH, KEGG or MetaCyc, so a group may be only a fragment of its pathway.
The model names genes by KEGG entries, such as pnc:NCGM2_4032. These are probably homologs, not this organism's own genes.

reaction | equation | compartment | EC | gene rule | PMID
N-Benzoylglycine amidohydrolase | Hippurate + H2O <=> Benzoate + Glycine | cytosol | 3.5.1.32 | pnc:NCGM2_4032 or ngg:RG540_PA11880 | -
2,3-Dehydroadipyl-Coa Hydratase | (3S)-3-Hydroxyadipyl-CoA <=> 5-Carboxy-2-pentenoyl-CoA + H2O | cytosol | 4.2.1.17 | dex:HWD60_13890 or bly:A2T55_14510 or ccj:UL81_10155 or csan:E3227_00435 | -
Phenylalanine Transaminase | Phenylpyruvate + L-Glutamate <=> L-Phenylalanine + 2-Oxoglutarate | cytosol | 2.6.1.1, 2.6.1.5, 2.6.1.57 | csan:E3227_03530 or csan:E3227_07775 | -
L-Phenylalanine:oxygen 2-oxidoreductase (decarboxylating) | O2 + L-Phenylalanine => 2-Phenylacetamide + H2O + CO2 | cytosol | 1.11.1.21, 1.11.1.7, 1.13.12.9 | - | -
2-phenylacetamide amidohydrolase | 2-Phenylacetamide + H2O + H+ <=> PACT + NH3 | cytosol | 3.5.1.4 | cgv:CGLAU_07870 or vei:Veis_0353 or vig:BKP57_16340 or lagg:B0E33_10030 | -
Phenylacetate-Coa Ligase | ATP + CoA + PACT => PPi + AMP + 2 H+ + Phenylacetyl-CoA | cytosol | 6.2.1.30 | dba:Dbac_1405 or dwd:DSCW_47150 or dov:DSCO28_35770 | -
Phenylacetyl-Coa:Oxygen Oxidoreductase (1,2-Epoxidizing) | Phenylacetyl-CoA + NADPH + O2 + H+ => 2-(1,2-Epoxy-1,2-dihydrophenyl)acetyl-CoA + H2O + NADP | cytosol | 1.14.13.149 | npn:JI59_20045 | -
Caffeoyl-CoA O-methyltransferase | Caffeoyl-CoA + S-Adenosyl-L-methionine <=> Feruloyl-CoA + S-Adenosyl-homocysteine + H+ | cytosol | 2.1.1.104 | fsy:FsymDg_0641 | -
(S)-3-hydroxyacyl-CoA:NAD+ oxidoreductase | (3S)-3-Hydroxyadipyl-CoA + NAD <=> 3-Oxoadipyl-CoA + NADH + H+ | cytosol | 1.1.1.157, 1.1.1.35 | - | -
Succinyl-CoA:acetyl-CoA C-acyltransferase | Acetyl-CoA + Succinyl-CoA <=> 3-Oxoadipyl-CoA + CoA | cytosol | 2.3.1.-, 2.3.1.16, 2.3.1.174 | - | -

Genes: pnc:NCGM2_4032, ngg:RG540_PA11880, dex:HWD60_13890, bly:A2T55_14510, ccj:UL81_10155, csan:E3227_00435, npn:JI59_20045, csan:E3227_03530, csan:E3227_07775, cgv:CGLAU_07870, vei:Veis_0353, vig:BKP57_16340, lagg:B0E33_10030, dba:Dbac_1405, dwd:DSCW_47150, dov:DSCO28_35770, fsy:FsymDg_0641